A KEGG organism pathway
Organism: Achromobacter xylosoxidans NCTC10807 (Prokaryotes > Bacteria > Betaproteobacteria > Achromobacter)
Genes are placed on KEGG's reference pathway by orthology. The organism may not use every step.

Reactions
* Ethylbenzene => Styrene. Ethylbenzene <=> Styrene + 2 H+ (R05424, EC 1.14.12.12). Catalysed by naphthalene 1,2-dioxygenase ferredoxin component: ndoA_2 (ERS451415_02890), ndoA_1 (ERS451415_00955).
* Ethylbenzene => (S)-1-Phenylethanol. Ethylbenzene + Oxygen + NADH + H+ <=> (S)-1-Phenylethanol + NAD+ + H2O (R05425, EC 1.14.12.12). Catalysed by naphthalene 1,2-dioxygenase ferredoxin component: ndoA_2, ndoA_1.
* Acetophenone => 2-Hydroxyacetophenone. 2 Acetophenone + Oxygen <=> 2 2-Hydroxyacetophenone (R05427, EC 1.14.12.12). Catalysed by naphthalene 1,2-dioxygenase ferredoxin component: ndoA_2, ndoA_1.
* Benzoylacetyl-CoA => Acetyl-CoA + Benzoyl-CoA. Benzoylacetyl-CoA + CoA <=> Benzoyl-CoA + Acetyl-CoA (R05506, EC 2.3.1.16). Catalysed by acetyl-CoA acyltransferase: pcaF_4 (ERS451415_04377).
* (S)-1-Phenylethanol => Acetophenone. (S)-1-Phenylethanol + Oxygen + NADH + H+ <=> Acetophenone + NAD+ + 2 H2O (R05426, EC 1.14.12.12). Catalysed by naphthalene 1,2-dioxygenase ferredoxin component: ndoA_2, ndoA_1.
* Ethylbenzene => cis-1,2-Dihydro-3-ethylcatechol. Ethylbenzene + Oxygen + NADH + H+ <=> cis-1,2-Dihydro-3-ethylcatechol + NAD+ (R05440, EC 1.14.12.-). Catalysed by ethylbenzene dioxygenase subunit beta: bnzB_1 (ERS451415_00598).

Name of this pathway: Ethylbenzene degradation - Achromobacter xylosoxidans NCTC10807
KEGG pathway axx00642
Class: Metabolism > Xenobiotics biodegradation and metabolism
